1,3-propanediol biosynthesis (engineered) in an organism or community that the file does not name
Subsystem of output_orthofinder_from_IAI1 (PaulineGHG/aucomana), a genome-scale metabolic model of an organism or community that the file does not name. It holds 5 reactions and 7 genes.

reaction | equation | compartment | EC | gene rule | PMID
glucokinase | D-glucopyranose + ATP => D-glucopyranose 6-phosphate + ADP + H+ | cytosol | - | LF82_0842 | -
glucosephosphate isomerase | D-glucopyranose 6-phosphate <=> β-D-fructofuranose 6-phosphate | cytosol | - | LF82_1629 | -
6-phosphofructokinase II | ATP + β-D-fructofuranose 6-phosphate => H+ + ADP + β-D-fructose 1,6-bisphosphate | cytosol | - | (LF82_1620) or (LF82_1619) | -
fructose-bisphosphate aldolase, class II | β-D-fructose 1,6-bisphosphate <=> glycerone phosphate + D-glyceraldehyde 3-phosphate | cytosol | - | (LF82_0623) or (LF82_0624) | -
glycerol-3-phosphate dehydrogenase (NAD+) | glycerone phosphate + NADH + H+ => sn-glycerol 3-phosphate + NAD+ | cytosol | - | LF82_0919 | -